Gut microbiome atlas model msp_0379: Arginine and proline metabolism
Organism: Merdimonas faecis (metagenomic species pangenome msp_0379)
28 reactions.
The model file names no subsystems; reactions are grouped by the subsystem or pathway that their identifiers have in BiGG, VMH, KEGG or MetaCyc, so a group may be only a fragment of its pathway.

- H2O + L-Arginine → Ornithine + Urea in the cytosol. L-Arginine amidinohydrolase (EC 3.5.3.1), no gene assigned.
- Ornithine + H+ → CO2 + Putrescine in the cytosol. L-Ornithine carboxy-lyase (EC 4.1.1.17), no gene assigned.
- Acetyl-CoA + Putrescine → CoA + H+ + N-Acetylputrescine in the cytosol. Acetyl-CoA:alkane-alpha,omega-diamine N-acetyltransferase (EC 2.3.1.57), no gene assigned.
- 2-Oxoglutarate + Putrescine ⇌ L-Glutamate + 4-Aminobutanal in the cytosol. putrescine:2-oxoglutarate aminotransferase (EC 2.6.1.29, 2.6.1.82), no gene assigned.
- Acetyl-CoA + L-Glutamate → CoA + H+ + N-Acetyl-L-glutamate in the cytosol. Acetyl-CoA:L-glutamate N-acetyltransferase (EC 2.3.1.1), no gene assigned.
- L-Glutamate + N-Acetylornithine ⇌ Ornithine + N-Acetyl-L-glutamate in the cytosol. N2-Acetyl-L-ornithine:L-glutamate N-acetyltransferase (EC 2.3.1.35), no gene assigned.
- Ornithine → NH3 + H+ + L-Proline in the cytosol. L-Ornithine ammonia-lyase(cyclizing) (EC 4.3.1.12), no gene assigned.
- NAD + L-Proline ⇌ NADH + H+ + 1-Pyrroline-2-carboxylate in the cytosol. L-proline:NAD+ 2-oxidoreductase (EC 1.5.1.1), no gene assigned.
- NADP + L-Proline ⇌ NADPH + H+ + 1-Pyrroline-2-carboxylate in the cytosol. L-proline:NADP+ 2-oxidoreductase (EC 1.5.1.1), no gene assigned.
- NAD + L-Proline ⇌ NADH + H+ + 1-Pyrroline-5-carboxylate in the cytosol. L-Proline:NAD+ 5-oxidoreductase (EC 1.5.1.2), no gene assigned.
- NADP + L-Proline ⇌ NADPH + H+ + 1-Pyrroline-5-carboxylate in the cytosol. L-Proline:NADP+ 5-oxidoreductase (EC 1.5.1.2), no gene assigned.
- L-Proline ⇌ D-Proline in the cytosol. L-Proline racemase (EC 5.1.1.4), no gene assigned.
- H+ + D-Proline + Dihydrolipoate → 5-Aminopentanoate + Lipoate in the cytosol. 5-Aminopentanoate:lipoate oxidoreductase (cyclizing) (EC 1.4.1.12, 1.21.4.1), no gene assigned.
- Ornithine + Carbamoylphosphate → Phosphate + 2 H+ + Citrulline in the cytosol. Carbamoyl-phosphate:L-ornithine carbamoyltransferase (EC 2.1.3.3), no gene assigned.
- ATP + H+ + N-Acetyl-L-glutamate ⇌ ADP + n-acetylglutamyl-phosphate in the cytosol. ATP:N-acetyl-L-glutamate 5-phosphotransferase (EC 2.7.2.8), no gene assigned.
- NADP + Phosphate + 2-Acetamido-5-oxopentanoate ⇌ NADPH + n-acetylglutamyl-phosphate in the cytosol. N-Acetyl-L-glutamate-5-semialdehyde:NADP+ 5-oxidoreductase (EC 1.2.1.38), no gene assigned.
- 2-Oxoglutarate + N-Acetylornithine ⇌ L-Glutamate + 2-Acetamido-5-oxopentanoate in the cytosol. N2-Acetyl-L-ornithine:2-oxoglutarate aminotransferase (EC 2.6.1.11), no gene assigned.
- H2O + NADP + 4-Aminobutanal → NADPH + 2 H+ + GABA in the cytosol. 4-Aminobutyraldehyde:NAD+ oxidoreductase (EC 1.2.1.3), no gene assigned.
- H2O + NAD + 4-Aminobutanal → NADH + 2 H+ + GABA in the cytosol. 4-aminobutanal:NAD+ 1-oxidoreductase (EC 1.2.1.19, 1.2.1.3), no gene assigned.
- L-Arginine + H+ → CO2 + Agmatine in the cytosol. L-Arginine carboxy-lyase (EC 4.1.1.19), no gene assigned.
- H2O + 2 H+ + N-Carbamoylputrescine → CO2 + NH3 + Putrescine in the cytosol. N-Carbamoylputrescine amidohydrolase (EC 3.5.1.53), no gene assigned.
- H2O + Creatinine → Creatine in the cytosol. Creatinine amidohydrolase (EC 3.5.2.10), no gene assigned.
- 2 H2O + ATP + N-Methylhydantoin → ADP + Phosphate + 2 H+ + N-Carbamoylsarcosine in the cytosol. N-Methylimidazolidine-2,4-dione amidohydrolase (ATP-hydrolysing) (EC 3.5.2.14), no gene assigned.
- NAD + trans-4-Hydroxy-L-proline ⇌ NADH + H+ + 3-Hydroxy-L-1-pyrroline-5-carboxylate in the cytosol. trans-4-Hydroxy-L-proline:NAD+ 5-oxidoreductase (EC 1.5.1.2, 1.5.1.12), no gene assigned.
- NADP + trans-4-Hydroxy-L-proline ⇌ NADPH + H+ + 3-Hydroxy-L-1-pyrroline-5-carboxylate in the cytosol. trans-4-Hydroxy-L-proline:NADP+ 5-oxidoreductase (EC 1.5.1.2, 1.5.1.12), no gene assigned.
- trans-L-3-Hydroxyproline → H2O + 1-Pyrroline-2-carboxylate in the cytosol. trans-L-3-Hydroxyproline hydro-lyase (EC 4.2.1.77), no gene assigned.
- H2O + NAD + N4-Acetylaminobutanal → NADH + 2 H+ + 4-Acetamidobutanoate in the cytosol. N4-Acetylaminobutanal:NAD+ oxidoreductase (EC 1.2.1.3), no gene assigned.
- D-Aspartate + 4-Hydroxy-2-oxoglutarate ⇌ Oxaloacetate + 4-Hydroxy-L-glutamate in the cytosol. D-Aspartate:2-oxoglutarate aminotransferase (EC 2.6.1.21), no gene assigned.